One subsystem of KBase model GCF_000010165.1, a genome-scale metabolic model of Brevibacillus brevis NBRC 100599: 10 reactions and 20 genes.
The model file names no subsystems; reactions are grouped by the subsystem or pathway that their identifiers have in BiGG, VMH, KEGG or MetaCyc, so a group may be only a fragment of its pathway.

- 2 H+ [cytosol] + H2 [cytosol] + Ubiquinone-8 [cytosol] => 2 H+ [extracellular space] + Ubiquinol-8 [cytosol]. hydrogenase (ubiquinone-8: 2 protons) (EC 1.18.99.1), encoded by BBR47_RS23045 and BBR47_RS02130.
- FADH2 + Ubiquinone-8 => FAD + H+ + Ubiquinol-8 in the cytosol. succinate dehyrdogenase, encoded by (BBR47_RS08755 and BBR47_RS08760) or BBR47_RS08750.
- NADH + H+ + 2-Demethylmenaquinone 8 => NAD + 2-Demethylmenaquinol 8 in the cytosol. quinone reductase (EC 1.6.5.2, 1.6.5.3), encoded by BBR47_RS23795 and BBR47_RS09560 and BBR47_RS23875.
- L-Lactate + Ubiquinone-8 => Pyruvate + Ubiquinol-8 in the cytosol. lactate oxidation (EC 1.1.2.3), encoded by BBR47_RS05880.
- 2 H+ [cytosol] + Nitrate [cytosol] + Ubiquinol-8 [cytosol] => H2O [cytosol] + 2 H+ [extracellular space] + Nitrite [cytosol] + Ubiquinone-8 [cytosol]. Nitrate reductase (Ubiquinol-8) (EC 1.7.99.4), encoded by BBR47_RS23630.
- 2 H+ [cytosol] + Nitrate [cytosol] + Menaquinol 8 [cytosol] <=> H2O [cytosol] + 2 H+ [extracellular space] + Nitrite [cytosol] + Menaquinone 8 [cytosol]. Nitrate reductase (Menaquinol-8), encoded by BBR47_RS23630.
- NADH + H+ + Menaquinone 8 => NAD + Menaquinol 8 in the cytosol. NADH dehydrogenase (menaquinone-8 & 0 protons) (EC 1.6.5.3), encoded by BBR47_RS23795 and BBR47_RS09560 and BBR47_RS23875.
- 0.5 O2 [cytosol] + 2 H+ [cytosol] + Menaquinol 8 [cytosol] => H2O [cytosol] + 2 H+ [extracellular space] + Menaquinone 8 [cytosol]. cytochrome oxidase bd (menaquinol-8: 2 protons), encoded by (BBR47_RS06345 and BBR47_RS25885) or (BBR47_RS23045 and BBR47_RS02130) or (BBR47_RS06355 and BBR47_RS25875) or (BBR47_RS23040 and BBR47_RS02125) or BBR47_RS08750 or (BBR47_RS06360 and BBR47_RS25870) or BBR47_RS25880.
- Glycerol-3-phosphate + Menaquinone 8 => Glycerone-phosphate + Menaquinol 8 in the cytosol. glycerol-3-phosphate dehydrogenase (menaquinone-8) (EC 1.1.99.5), encoded by BBR47_RS25185.
- L-Lactate + Menaquinone 8 => Pyruvate + Menaquinol 8 in the cytosol. L-Lactate dehydrogenase (menaquinone) (EC 1.1.2.3), encoded by BBR47_RS05880.

Subsystem: Oxidative Phosphorylation